Tyrosine metabolism in Gardnerella vaginalis
Subsystem of 2702.148 (emmamglass/bacterialvaginosis_interactions), a genome-scale metabolic model of Gardnerella vaginalis. It holds 5 reactions and 4 genes.
The model file names no subsystems; reactions are grouped by the subsystem or pathway that their identifiers have in BiGG, VMH, KEGG or MetaCyc, so a group may be only a fragment of its pathway.
Identifiers like mtv:RVBD_0781 are KEGG genes, often of other species, which seem to stand in for this genome's matching genes.

1. 3,4-Dihydroxy-L-Phenylalanine:Oxygen 4,5-Oxidoreductase (Recyclizing), EC 1.13.11.-, 1.13.11.29
   O2 + L-Dopa → 4-(L-Alanin-3-yl)-2-hydroxy-cis,cis-muconate 6-semialdehyde + H+  (cytosol)
   Genes: mtv:RVBD_0781

2. 3-(4-Hydroxyphenyl)pyruvate keto-enol-isomerase, EC 5.3.2.1
   p-hydroxyphenylpyruvate → 4-Hydroxy-enol-phenylpyruvate  (cytosol)
   Genes: mmai:sS8_5297

3. 3,4-Dihydroxyphenylglycolaldehyde Reductase, EC 1.1.1.1
   3,4-Dihydroxymandelaldehyde + NADH + H+ ⇌ 3,4-Dihydroxyphenylethyleneglycol + NAD  (cytosol)
   Genes: gva:HMPREF0424_0254

4. 5-Oxopent-3-ene-1,2,5-tricarboxylate carboxy-lyase, EC 4.1.1.68
   5-Carboxy-2-oxohept-3-enedioate + H+ → 2-Hydroxyhepta-2,4-dienedioate + CO2  (cytosol)
   Genes: aad:TC41_0457

5. rxn02885, EC 5.3.2.M1, 5.3.3.-
   2-Oxohept-3-enedioate ⇌ 2-Hydroxyhepta-2,4-dienedioate  (cytosol)
   Genes: aad:TC41_0457

Genes: mtv:RVBD_0781, mmai:sS8_5297, gva:HMPREF0424_0254, aad:TC41_0457